AGORA2 Escherichia coli MP021017 11: Glycine, serine, alanine, and threonine metabolism
Organism: Escherichia coli MP021017 11
22 reactions and 39 genes.

1. aspartate kinase, irreversible
   L-aspartate + ATP -> 4-Phospho-L-aspartate + ADP  (cytosol)
   Genes: 1116065.3.102.peg or 1116065.3.4505.peg or 1116065.3.4581.peg

2. aspartate-semialdehyde dehydrogenase, EC 1.2.1.11
   L-Aspartate 4-semialdehyde + NADP+ + phosphate <-> 4-Phospho-L-aspartate + H+ + NADPH  (cytosol)
   Genes: 1116065.3.2600_2.peg or 1116065.3.3915_2.peg

3. choline dehydrogenase, EC 1.1.1.-, 1.1.1.1
   Choline + NAD+ -> betaine aldehyde + H+ + NADH  (cytosol)
   Genes: (WP_001408353.1 or ECMP02101711_RS21185) or (ECMP02101711_RS21120 or ECMP02101711_RS16590 or WP_000855625.1 or WP_001058802.1 or ECMP02101711_RS04380 or ECMP02101711_RS15490 or ECMP02101711_RS00970)

4. betaine-aldehyde dehydrogenase, EC 1.2.1.8
   betaine aldehyde + H2O + NAD+ -> glycine betaine + 2 H+ + NADH  (cytosol)
   Genes: ECMP02101711_RS21180

5. betaine-aldehyde dehydrogenase, EC 1.2.1.8
   betaine aldehyde + H2O + NADP+ -> glycine betaine + 2 H+ + NADPH  (cytosol)
   Genes: ECMP02101711_RS21180

6. homoserine dehydrogenase (NADH), EC 1.1.1.3
   L-homoserine + NAD+ <-> L-Aspartate 4-semialdehyde + H+ + NADH  (cytosol)
   Genes: 1116065.3.102_1.peg or 1116065.3.4505_1.peg

7. homoserine dehydrogenase (NADPH), EC 1.1.1.3
   L-homoserine + NADP+ <-> L-Aspartate 4-semialdehyde + H+ + NADPH  (cytosol)
   Genes: 1116065.3.102.peg or 1116065.3.4505.peg

8. homoserine kinase, EC 2.7.1.39
   ATP + L-homoserine -> ADP + H+ + O-phosphonato-L-homoserine(2-)  (cytosol)
   Genes: 1116065.3.103_6.peg

9. Threonine Synthase, EC 4.2.3.1
   H2O + O-phosphonato-L-homoserine(2-) -> phosphate + L-threonine  (cytosol)
   Genes: 1116065.3.104.peg

10. Threonine aldolase
   L-threonine -> Acetaldehyde + Glycine  (cytosol)
   Genes: 1116065.3.939.peg

11. glycine-cleavage complex, EC 1.4.4.2
   Glycine + H+ + Lipoylprotein -> S-Aminomethyldihydrolipoylprotein + CO2  (cytosol)
   Genes: ECMP02101711_RS07930

12. glycine cleavage complex, EC 2.1.2.10
   S-Aminomethyldihydrolipoylprotein + 5,6,7,8-Tetrahydrofolate -> Dihydrolipolprotein + 5,10-Methylenetetrahydrofolate + Ammonium  (cytosol)
   Genes: (ECMP02101711_RS07920 and ECMP02101711_RS07925) or (ECMP02101711_RS10165 or WP_001028614.1)

13. glycine-cleavage complex, EC 1.8.1.4
   Dihydrolipolprotein + NAD+ -> H+ + Lipoylprotein + NADH  (cytosol)
   Genes: ECMP02101711_RS21715 or (ECMP02101711_RS07925 and ECMP02101711_RS07930) or (unknown gene and ECMP02101711_RS07925 and unknown gene)

14. Glycine Hydroxymethyltransferase, Reversible, EC 2.1.2.1
   L-serine + 5,6,7,8-Tetrahydrofolate <-> Glycine + H2O + 5,10-Methylenetetrahydrofolate  (cytosol)
   Genes: 1116065.3.2859.peg

15. glycine C-acetyltransferase, EC 2.3.1.29
   Acetyl-CoA + Glycine <-> L-2-amino-3-oxobutanoic acid + CoA  (cytosol)
   Genes: 1116065.3.3440_5.peg or 1116065.3.4131_4.peg

16. L-threonine dehydrogenase, EC 1.1.1.103
   NAD+ + L-threonine -> L-2-amino-3-oxobutanoic acid + H+ + NADH  (cytosol)
   Genes: 1116065.3.4130.peg

17. L-Threonine Deaminase, EC 4.3.1.19
   L-threonine -> 2-Oxobutanoate + Ammonium  (cytosol)
   Genes: 1116065.3.3590_2.peg or 1116065.3.4322_3.peg

18. O-carbamoyl-L-serine ammonia-lyase (decarboxylating; pyruvate-forming)
   H2O + H+ + O-Carbamoyl-L-serine <-> CO2 + 2 Ammonium + Pyruvate  (cytosol)
   Genes: WP_001410988.1 or WP_001685540.1

19. 3-Phospho-D-glycerateNAD+ 2-oxidoreductase, EC 1.1.1.95
   3-Phospho-D-glycerate + NAD+ <-> 3-phosphonatooxypyruvate(3-) + H+ + NADH  (cytosol)
   Genes: 1116065.3.3298.peg

20. Phosphoserine Transaminase, EC 2.6.1.52
   3-phosphonatooxypyruvate(3-) + L-glutamate -> 2-Oxoglutarate + O-Phospho-L-serine  (cytosol)
   Genes: 1116065.3.978_2.peg

21. Phosphoserine Phosphatase (L-Serine), EC 3.1.3.3
   H2O + O-Phospho-L-serine -> phosphate + L-serine  (cytosol)
   Genes: 1116065.3.85_4.peg

22. d_Serine deaminase, EC 4.3.1.18
   D-serine -> Ammonium + Pyruvate  (cytosol)
   Genes: WP_001685268.1 or ECMP02101711_RS10840